model_modified (SysBioChalmers/EnzymeConstrained_humanModels): Fatty acid oxidation (part 2 of 3)
Organism: Homo sapiens
387 reactions and 57 genes.

- arachidonyl-CoA + L-carnitine -> CoA + arachidonyl-carnitine in the peroxisome. Palmitoyl Coenzyme A:L-Carnitine O-Palmitoyltransferase (EC 2.3.1.21), encoded by CPT1A and CPT2. PMID 1735445, 1988962, 2355017, 6361812, 7892212.
- (9Z,12Z,15Z,18Z)-tetracosatetraenoyl-CoA + CoA + H2O + NAD+ + O2 -> acetyl-CoA + H+ + H2O2 + NADH + (7Z,10Z,13Z,16Z)-docosatetraenoyl-CoA in the peroxisome. Beta Oxidation of Long Chain Fatty Acid (EC 4.2.1.74), encoded by (ACAA1 and HSD17B4 and ACOX1) or (ACAA1 and EHHADH and ACOX1).
- (9Z,12Z,15Z,18Z,21Z)-tetracosapentaenoyl-CoA + CoA + H2O + NAD+ + O2 -> acetyl-CoA + H+ + H2O2 + NADH + (7Z,10Z,13Z,16Z,19Z)-docosapentaenoyl-CoA in the peroxisome. Beta Oxidation of Long Chain Fatty Acid (EC 4.2.1.74), encoded by (ACAA1 and HSD17B4 and ACOX1) or (ACAA1 and EHHADH and ACOX1).
- (6Z,9Z,12Z,15Z,18Z)-tetracosapentaenoyl-CoA + CoA + H2O + NAD+ + O2 -> (4Z,7Z,10Z,13Z,16Z)-docosapentaenoyl-CoA + acetyl-CoA + H+ + H2O2 + NADH in the peroxisome. Beta Oxidation of Long Chain Fatty Acid (EC 4.2.1.74), encoded by (ACAA1 and HSD17B4 and ACOX1) or (ACAA1 and EHHADH and ACOX1).
- (4Z,7Z,10Z,13Z,16Z)-docosapentaenoyl-CoA + CoA + H2O + NAD+ + O2 -> acetyl-CoA + H+ + H2O2 + NADH + (5Z,8Z,11Z,14Z,17Z)-eicosapentaenoyl-CoA in the peroxisome. Beta Oxidation of Long Chain Fatty Acid (EC 4.2.1.74), encoded by (ACAA1 and HSD17B4 and ACOX1) or (ACAA1 and EHHADH and ACOX1).
- CoA + H2O + NAD+ + (5Z,8Z,11Z,14Z,17Z)-eicosapentaenoyl-CoA -> acetyl-CoA + H+ + NADH + (6Z,9Z,12Z,15Z)-octadecatetraenoyl-CoA in the peroxisome. Beta Oxidation of Long Chain Fatty Acid (EC 4.2.1.74), encoded by (ACAA1 and EHHADH and ACOX1) or (ACAA1 and HSD17B4 and ACOX1).
- 5 CoA + 5 H2O + 5 NAD+ + O2 + (6Z,9Z,12Z,15Z)-octadecatetraenoyl-CoA -> 5 acetyl-CoA + 5 H+ + H2O2 + 5 NADH + octanoyl-CoA in the peroxisome. Beta Oxidation of Long Chain Fatty Acid (EC 4.2.1.74), encoded by (ACAA1 and HSD17B4 and ACOX1) or (ACAA1 and EHHADH and ACOX1).
- CoA + H2O + NAD+ + O2 + octanoyl-CoA -> acetyl-CoA + H+ + H2O2 + hexanoyl-CoA + NADH in the peroxisome. Fatty Acid Beta Oxidation (C8->C6), Peroxisomal, encoded by ACAA1 and EHHADH and HSD17B4 and ACOX1. PMID 11411544.
- CoA + H2O + hexanoyl-CoA + NAD+ + O2 -> acetyl-CoA + butyryl-CoA + H+ + H2O2 + NADH in the peroxisome. Fatty Acid Beta Oxidation (C6->C4), Peroxisomal, encoded by ACAA1 and EHHADH and HSD17B4 and ACOX1. PMID 11356164.
- CoA + H2O + NAD+ + O2 + (6Z,9Z,12Z,15Z)-octadecatetraenoyl-CoA -> acetyl-CoA + H+ + H2O2 + NADH + 4,7,10,13-Hexadecatetraenoyl Coenzyme A in the peroxisome. Fatty Acid Beta Oxidation (C18:4->C16:4), Peroxisomal, encoded by ACAA1 and EHHADH and HSD17B4 and ACOX1. PMID 20558530.
- O2 + 4,7,10,13-Hexadecatetraenoyl Coenzyme A -> H2O2 + 2,4,7,10,13-Hexadecapentaenoyl Coenzyme A in the peroxisome. Fatty Acid Beta Oxidation (C16:4->C16:5), Peroxisomal, encoded by ACOX1. PMID 18536048, 17458872.
- H+ + NADPH + 2,4,7,10,13-Hexadecapentaenoyl Coenzyme A -> NADP+ + 3,7,10,13-Hexadecatetraenoyl Coenzyme A in the peroxisome. Fatty Acid Beta Oxidation (C16:5->C16:4), Peroxisomal, encoded by DECR2. PMID 11514237.
- 3,7,10,13-Hexadecatetraenoyl Coenzyme A -> 2,7,10,13-Hexadecatetraenoyl Coenzyme A in the peroxisome. Isomerization (C16:4), Peroxisomal, encoded by EHHADH or ECI2. PMID 2303409, 10419495.
- CoA + H2O + NAD+ + 2,7,10,13-Hexadecatetraenoyl Coenzyme A -> acetyl-CoA + H+ + NADH + 5,8,11-Tetradecatrienoyl Coenzyme A in the peroxisome. Fatty Acid Beta Oxidation (C16:4->C14:3), Peroxisomal, encoded by ACAA1 and EHHADH and HSD17B4. PMID 7876265, 20558530.
- CoA + H2O + NAD+ + O2 + 5,8,11-Tetradecatrienoyl Coenzyme A -> acetyl-CoA + H+ + H2O2 + NADH + 3,6,9-Dodecatrienoyl Coenzyme A in the peroxisome. Fatty Acid Beta Oxidation (C14:3->C12:3), Peroxisomal, encoded by ACAA1 and EHHADH and HSD17B4 and ACOX1. PMID 20558530.
- 3,6,9-Dodecatrienoyl Coenzyme A -> 2,6,9-Dodecatrienoyl Coenzyme A in the peroxisome. Isomerization (C12:3), Peroxisomal, encoded by EHHADH or ECI2. PMID 2303409, 10419495.
- CoA + H2O + NAD+ + 2,6,9-Dodecatrienoyl Coenzyme A -> acetyl-CoA + H+ + NADH + 4,7-Decadienoyl Coenzyme A in the peroxisome. Fatty Acid Beta Oxidation (C12:3->C10:2), Peroxisomal, encoded by ACAA1 and EHHADH and HSD17B4. PMID 20558530, 20064629.
- O2 + 4,7-Decadienoyl Coenzyme A -> H2O2 + 2,4,7-Decatrienoyl Coenzyme A in the peroxisome. Fatty Acid Beta Oxidation (C10:2->C10:3), Peroxisomal, encoded by ACOX1. PMID 18536048, 17458872.
- H+ + NADPH + 2,4,7-Decatrienoyl Coenzyme A -> NADP+ + 3,7-Decadienoyl Coenzyme A in the peroxisome. Fatty Acid Beta Oxidation (C10:3->C10:2), Peroxisomal, encoded by DECR2. PMID 11514237.
- 3,7-Decadienoyl Coenzyme A -> 2,7-Decadienoyl Coenzyme A in the peroxisome. Isomerization (C10:2), Peroxisomal, encoded by EHHADH or ECI2. PMID 2303409, 10419495.
- CoA + H2O + NAD+ + 2,7-Decadienoyl Coenzyme A -> acetyl-CoA + H+ + NADH + 5-Octenoyl Coenzyme A in the peroxisome. Fatty Acid Beta Oxidation (C10:2->C8:1), Peroxisomal, encoded by ACAA1 and EHHADH and HSD17B4. PMID 20558530.
- CoA + H2O + NAD+ + O2 + 5-Octenoyl Coenzyme A -> acetyl-CoA + H+ + H2O2 + NADH + 3-Hexenoyl Coenzyme A in the peroxisome. Fatty Acid Beta Oxidation (C8:1->C6:1), Peroxisomal, encoded by ACAA1 and EHHADH and HSD17B4 and ACOX1. PMID 20558530.
- 3-Hexenoyl Coenzyme A -> (2E)-hexenoyl-CoA in the peroxisome. Isomerization (C6:1), Peroxisomal, encoded by EHHADH or ECI2. PMID 2303409, 10419495.
- (2E)-hexenoyl-CoA + CoA + H2O + NAD+ -> acetyl-CoA + butyryl-CoA + H+ + NADH in the peroxisome. Fatty Acid Beta Oxidation (C6:1->C4:0), Peroxisomal, encoded by ACAA1 and EHHADH and HSD17B4. PMID 20064629.
- (4Z,7Z,10Z,13Z,16Z)-docosapentaenoyl-CoA + O2 -> H2O2 + 2,4,7,10,13,16-Docosahexenoyl Coenzyme A in the peroxisome. Fatty Acid Beta Oxidation (C22:5->C22:6), Peroxisomal, encoded by ACOX1. PMID 18536048, 17458872.
- H+ + NADPH + 2,4,7,10,13,16-Docosahexenoyl Coenzyme A -> NADP+ + 3,7,10,13,16-Docosapentenoyl Coenzyme A in the peroxisome. Fatty Acid Beta Oxidation (C22:6->C22:5), Peroxisomal, encoded by DECR2. PMID 11514237.
- 3,7,10,13,16-Docosapentenoyl Coenzyme A -> 2,7,10,13,16-Docosapentenoyl Coenzyme A in the peroxisome. Isomerization (C22:5), Peroxisomal, encoded by EHHADH or ECI2. PMID 2303409, 10419495.
- CoA + H2O + NAD+ + 2,7,10,13,16-Docosapentenoyl Coenzyme A -> acetyl-CoA + H+ + NADH + 5,8,11,14-Eicosatetraenoyl Coenzyme A in the peroxisome. Fatty Acid Beta Oxidation (C22:5->C20:4), Peroxisomal, encoded by ACAA1 and EHHADH and HSD17B4. PMID 20064629.
- O2 + 5,8,11,14-Eicosatetraenoyl Coenzyme A -> H2O2 + 2,5,8,11,14-Eicosapentaenoyl Coenzyme A in the peroxisome. Fatty Acid Beta Oxidation (C20:4->C20:5), Peroxisomal, encoded by ACOX1. PMID 18536048, 17458872.
- CoA + H2O + NAD+ + 2,5,8,11,14-Eicosapentaenoyl Coenzyme A -> acetyl-CoA + H+ + NADH + 3,6,9,12-Octadecatetraenoyl Coenzyme A in the peroxisome. Fatty Acid Beta Oxidation (C20:5->C18:4), Peroxisomal, encoded by ACAA1 and EHHADH and HSD17B4. PMID 20064629.
- 3,6,9,12-Octadecatetraenoyl Coenzyme A -> 2,6,9,12-Octadecatetraenoyl Coenzyme A in the peroxisome. Isomerization (C18:4), Peroxisomal, encoded by EHHADH or ECI2. PMID 2303409, 10419495.
- CoA + H2O + NAD+ + 2,6,9,12-Octadecatetraenoyl Coenzyme A -> acetyl-CoA + H+ + NADH + 4,7,10-Hexadecatrienoyl Coenzyme A in the peroxisome. Fatty Acid Beta Oxidation (C18:4->C16:3), Peroxisomal, encoded by ACAA1 and EHHADH and HSD17B4. PMID 20064629.
- O2 + 4,7,10-Hexadecatrienoyl Coenzyme A -> H2O2 + 2,4,7,10-Hexadecatetraenoyl Coenzyme A in the peroxisome. Fatty Acid Beta Oxidation (C16:3->C16:4), Peroxisomal, encoded by ACOX1. PMID 18536048, 17458872.
- H+ + NADPH + 2,4,7,10-Hexadecatetraenoyl Coenzyme A -> NADP+ + 3,7,10-Hexadecatrienoyl Coenzyme A in the peroxisome. Fatty Acid Beta Oxidation (C16:4->C16:3), Peroxisomal, encoded by DECR2. PMID 11514237.
- 3,7,10-Hexadecatrienoyl Coenzyme A -> 2,7,10-Hexadecatrienoyl Coenzyme A in the peroxisome. Isomerization (C16:3), Peroxisomal, encoded by EHHADH or ECI2. PMID 2303409, 10419495.
- CoA + H2O + NAD+ + 2,7,10-Hexadecatrienoyl Coenzyme A -> acetyl-CoA + H+ + NADH + 5,8-Tetradecadienoyl Coenzyme A in the peroxisome. Fatty Acid Beta Oxidation (C16:3->C14:2), Peroxisomal, encoded by ACAA1 and EHHADH and HSD17B4. PMID 20558530.
- CoA + H2O + NAD+ + O2 + 5,8-Tetradecadienoyl Coenzyme A -> acetyl-CoA + H+ + H2O2 + NADH + 3,6-Dodecadienoyl Coenzyme A in the peroxisome. Fatty Acid Beta Oxidation (C14:2->C12:2), Peroxisomal, encoded by ACAA1 and EHHADH and HSD17B4 and ACOX1. PMID 20558530.
- 3,6-Dodecadienoyl Coenzyme A -> 2,6-Dodecadienoyl Coenzyme A in the peroxisome. Isomerization (C12:2), Peroxisomal, encoded by EHHADH or ECI2. PMID 2303409, 10419495.
- CoA + H2O + NAD+ + 2,6-Dodecadienoyl Coenzyme A -> 4-cis-decenoyl-CoA + acetyl-CoA + H+ + NADH in the peroxisome. Fatty Acid Beta Oxidation (C12:2->C10:1), Peroxisomal, encoded by ACAA1 and EHHADH and HSD17B4. PMID 20558530.
- 4-cis-decenoyl-CoA + FAD <-> 2-trans-4-cis-decadienoyl-CoA + FADH2 in the peroxisome. RE1519X (EC 1.3.99.13), encoded by ACOX3 or ACOX1. PMID 10407780, 11356167, 8973539.
- 2-trans-4-cis-decadienoyl-CoA + H+ + NADPH -> NADP+ + trans-3-decenoyl-CoA in the peroxisome. Fatty Acid Beta Oxidation (C10:2->C10:1), Peroxisomal, encoded by DECR2. PMID 11514237.
- 4-cis-decenoyl-CoA + O2 -> 2-trans-4-cis-decadienoyl-CoA + H2O2 in the peroxisome. Fatty Acid Beta Oxidation (C10:1->C10:2), Peroxisomal, encoded by ACOX1. PMID 18536048, 17458872.
- (6Z,9Z,12Z,15Z,18Z,21Z)-tetracosahexaenoyl-CoA + CoA + H2O + NAD+ + O2 -> (4Z,7Z,10Z,13Z,16Z,19Z)-docosahexaenoyl-CoA + acetyl-CoA + H+ + H2O2 + NADH in the peroxisome. Beta Oxidation of Long Chain Fatty Acid (EC 4.2.1.74), encoded by (ACAA1 and HSD17B4 and ACOX1) or (ACAA1 and EHHADH and ACOX1).
- (4Z,7Z,10Z,13Z,16Z,19Z)-docosahexaenoyl-CoA + CoA + H2O + NAD+ -> acetyl-CoA + H+ + NADH + (5Z,8Z,11Z,14Z,17Z)-eicosapentaenoyl-CoA in the peroxisome. Beta Oxidation of Long Chain Fatty Acid (EC 4.2.1.74), encoded by (ACAA1 and HSD17B4 and ACOX1) or (ACAA1 and EHHADH and ACOX1).
- CoA + H2O + hexacosanoyl-CoA + NAD+ + O2 -> acetyl-CoA + H+ + H2O2 + NADH + tetracosanoyl-CoA in the peroxisome. Beta Oxidation of Long Chain Fatty Acid (EC 4.2.1.74), encoded by (ACAA1 and HSD17B4 and ACOX1) or (ACAA1 and EHHADH and ACOX1).
- 2 CoA + 2 H2O + 2 NAD+ + 2 O2 + tetracosanoyl-CoA -> 2 acetyl-CoA + eicosanoyl-CoA + 2 H+ + 2 H2O2 + 2 NADH in the peroxisome. Beta Oxidation of Long Chain Fatty Acid (EC 4.2.1.74), encoded by (ACAA1 and HSD17B4 and ACOX1) or (ACAA1 and EHHADH and ACOX1).
- CoA + eicosanoyl-CoA + H2O + NAD+ + O2 -> acetyl-CoA + H+ + H2O2 + NADH + stearoyl-CoA in the peroxisome. Beta Oxidation of Long Chain Fatty Acid (EC 4.2.1.74), encoded by (ACAA1 and HSD17B4 and ACOX1) or (ACAA1 and EHHADH and ACOX1).
- CoA + H2O + NAD+ + O2 + stearoyl-CoA -> acetyl-CoA + H+ + H2O2 + NADH + palmitoyl-CoA in the peroxisome. Beta Oxidation of Long Chain Fatty Acid (EC 2.3.1.16), encoded by (ACAA1 and HSD17B4 and ACOX1) or (ACAA1 and EHHADH and ACOX1).
- 4 CoA + 4 H2O + 4 NAD+ + 4 O2 + palmitoyl-CoA -> 4 acetyl-CoA + 4 H+ + 4 H2O2 + 4 NADH + octanoyl-CoA in the peroxisome. Beta Oxidation of Long Chain Fatty Acid (EC 4.2.1.74), encoded by (ACAA1 and HSD17B4 and ACOX1) or (ACAA1 and EHHADH and ACOX1).
- L-carnitine + palmitoyl-CoA <-> CoA + L-palmitoylcarnitine in the peroxisome. Palmitoyl Coenzyme A:L-Carnitine O-Palmitoyltransferase (EC 2.3.1.21), encoded by CPT1A and CPT2. PMID 1735445, 1988962, 2355017, 6361812, 7892212.
- CoA + H2O + NAD+ + O2 + palmitoyl-CoA -> acetyl-CoA + H+ + H2O2 + myristoyl-CoA + NADH in the peroxisome. Fatty Acid Beta Oxidation (C16->C14), Peroxisomal, encoded by ACAA1 and EHHADH and HSD17B4 and ACOX1. PMID 11411544, 7876265.
- CoA + H2O + myristoyl-CoA + NAD+ + O2 -> acetyl-CoA + H+ + H2O2 + lauroyl-CoA + NADH in the peroxisome. Fatty Acid Beta Oxidation (C14->C12), Peroxisomal, encoded by ACAA1 and EHHADH and HSD17B4 and ACOX1. PMID 11411544.
- CoA + H2O + lauroyl-CoA + NAD+ + O2 -> acetyl-CoA + decanoyl-CoA + H+ + H2O2 + NADH in the peroxisome. Fatty Acid Beta Oxidation (C12->C10), Peroxisomal, encoded by ACAA1 and EHHADH and HSD17B4 and ACOX1. PMID 11411544.
- CoA + decanoyl-CoA + H2O + NAD+ + O2 -> acetyl-CoA + H+ + H2O2 + NADH + octanoyl-CoA in the peroxisome. Fatty Acid Beta Oxidation (C10->C8), Peroxisomal, encoded by ACAA1 and EHHADH and HSD17B4 and ACOX1. PMID 11411544.
- CoA + H2O + NAD+ + O2 + tetracosanoyl-CoA -> acetyl-CoA + docosanoyl-CoA + H+ + H2O2 + NADH in the peroxisome. Fatty Acid Beta Oxidation (C24->C22), Peroxisomal, encoded by ACAA1 and EHHADH and HSD17B4 and ACOX1.
- CoA + docosanoyl-CoA + H2O + NAD+ + O2 -> acetyl-CoA + eicosanoyl-CoA + H+ + H2O2 + NADH in the peroxisome. Fatty Acid Beta Oxidation (C22->C20), Peroxisomal, encoded by ACAA1 and EHHADH and HSD17B4 and ACOX1. PMID 11124748.
- heptadecanoylcarnitine [cytosol] <-> heptadecanoylcarnitine [mitochondria]. Heptadecanoate Transport into the Mitochondria (EC 1.1.1.88), encoded by SLC25A20. PMID 14598172.
- cholesterol + PC-LD pool -> cholesterol-ester pool + 2-lysolecithin pool in the extracellular. Lecithin-Cholesterol Acyltransferase (EC 2.3.1.43), encoded by LCAT. PMID 11435418, 11966470.
- (6Z,9Z)-octadecadienoylcarnitine [cytosol] <-> (6Z,9Z)-octadecadienoylcarnitine [mitochondria]. Transport into the Mitochondria (Carnitine) (EC 4.4.1.5), encoded by SLC25A20.
- linoleic-carnitine [cytosol] <-> linoleic-carnitine [mitochondria]. Transport into the Mitochondria (Carnitine), encoded by SLC25A20.
- L-carnitine + linolenoyl-CoA <-> CoA + Alpha-Linolenyl Carnitine in the cytosol. Carnitine O-Palmitoyltransferase (EC 2.3.1.21), encoded by CPT1A or CPT1B.
- Alpha-Linolenyl Carnitine [cytosol] <-> Alpha-Linolenyl Carnitine [mitochondria]. Transport into the Mitochondria (Carnitine), encoded by SLC25A20.
- gamma-linolenoylcarnitine [cytosol] <-> gamma-linolenoylcarnitine [mitochondria]. Transport into the Mitochondria (Carnitine), encoded by SLC25A20.
- O-propanoylcarnitine [cytosol] <-> O-propanoylcarnitine [mitochondria]. Transport into the Mitochondria from Cytosol (Carnitine), encoded by SLC25A20. PMID 7654220.
- pentadecanoylcarnitine [cytosol] <-> pentadecanoylcarnitine [mitochondria]. Pentadecanoate Transport into the Mitochondria (EC 4.2.1.17), encoded by SLC25A20. PMID 14598172.
- L-carnitine + R Total 2 Coenzyme A <-> CoA + R Total 2 Carnitine in the cytosol. Carnitine Fatty-Acyl Transferase (EC 2.3.1.21), encoded by CPT1A or CPT1B. PMID 1988962.
- R Total 2 Carnitine [cytosol] <-> R Total 2 Carnitine [mitochondria]. R Group Transport into the Mitochondria (EC 1.7.14.1), encoded by SLC25A20. PMID 14598172.
- L-carnitine + R Total 3 Coenzyme A <-> CoA + R Total 3 Carnitine in the cytosol. Carnitine Fatty-Acyl Transferase (EC 2.3.1.21), encoded by CPT1A or CPT1B. PMID 1988962.
- R Total 3 Carnitine [cytosol] <-> R Total 3 Carnitine [mitochondria]. R Group Transport into the Mitochondria (EC 5.3.1.6), encoded by SLC25A20. PMID 14598172.
- L-carnitine + R Total Coenzyme A <-> CoA + R Total Carnitine in the cytosol. Carnitine Fatty-Acyl Transferase (EC 2.3.1.21), encoded by CPT1A or CPT1B. PMID 1988962.
- R Total Carnitine [cytosol] <-> R Total Carnitine [mitochondria]. R Group Transport into the Mitochondria, encoded by SLC25A20. PMID 14598172.
- (6Z,9Z,12Z,15Z)-octadecatetraenoylcarnitine [cytosol] <-> (6Z,9Z,12Z,15Z)-octadecatetraenoylcarnitine [mitochondria]. Transport into the Mitochondria (Carnitine) (EC 2.4.99.7), encoded by SLC25A20.
- (9Z,12Z,15Z,18Z,21Z)-tetracosapentaenoylcarnitine [cytosol] <-> (9Z,12Z,15Z,18Z,21Z)-tetracosapentaenoylcarnitine [mitochondria]. Transport into the Mitochondria (Carnitine), encoded by SLC25A20.
- (6Z,9Z,12Z,15Z,18Z)-tetracosapentaenoylcarnitine [cytosol] <-> (6Z,9Z,12Z,15Z,18Z)-tetracosapentaenoylcarnitine [mitochondria]. Transport into the Mitochondria (Carnitine) (EC 3.6.1.15), encoded by SLC25A20.
- (9Z,12Z,15Z,18Z)-tetracosatetraenoylcarnitine [cytosol] <-> (9Z,12Z,15Z,18Z)-tetracosatetraenoylcarnitine [mitochondria]. Transport into the Mitochondria (Carnitine), encoded by SLC25A20.
- (5Z,8Z,11Z,14Z,17Z)-eicosapentaenoylcarnitine [cytosol] <-> (5Z,8Z,11Z,14Z,17Z)-eicosapentaenoylcarnitine [mitochondria]. Transport into the Mitochondria (Carnitine) (EC 1.11.1.7), encoded by SLC25A20.
- L-carnitine + linoleoyl-CoA -> CoA + linoleic-carnitine in the peroxisome. Palmitoyl Coenzyme A:L-Carnitine O-Palmitoyltransferase (EC 2.3.1.21), encoded by CPT1A and CPT2. PMID 1735445, 1988962, 2355017, 6361812, 7892212.
- ATP + CoA + palmitolate -> AMP + PPi + (2E)-hexadecenoyl-CoA in the endoplasmic reticulum. Long-Chain-Fatty-Acid---Coa Ligase (EC 6.2.1.3), encoded by ACSL4 or ACSL3 or SLC27A2 or ACSL1 or ACSL5. PMID 8584017.
- ATP + CoA + palmitolate -> AMP + PPi + (2E)-hexadecenoyl-CoA in the cytosol. Long-Chain-Fatty-Acid---Coa Ligase (EC 6.2.1.3), encoded by ACSL4 or ACSL3 or SLC27A2 or ACSL1 or ACSL5. PMID 8584017.
- L-carnitine + (2E)-hexadecenoyl-CoA <-> CoA + hexadecenoylcarnitine(9) in the cytosol. Carnitine O-Palmitoyltransferase (EC 2.3.1.21), encoded by CPT1A or CPT1B.
- hexadecenoylcarnitine(9) [cytosol] <-> hexadecenoylcarnitine(9) [mitochondria]. C161 Transport into the Mitochondria (EC 2.3.1.21), encoded by SLC25A20.
- ATP + CoA + 8 H+ + stearidonic acid -> AMP + PPi + stearoyl-CoA in the endoplasmic reticulum. Long-Chain-Fatty-Acid---Coa Ligase (EC 6.2.1.3), encoded by ACSL4 or ACSL3 or SLC27A2 or ACSL1 or ACSL5. PMID 8584017.
- ATP + CoA + linolenate -> AMP + gamma-linolenoyl-CoA + PPi in the endoplasmic reticulum. Long-Chain-Fatty-Acid---Coa Ligase (EC 6.2.1.3), encoded by ACSL4 or ACSL3 or SLC27A2 or ACSL1 or ACSL5. PMID 8584017.
- 3-oxooleoyl-CoA + CoA -> acetyl-CoA + palmitoleoyl-CoA in the mitochondria. Long-Chain-Acyl Coenzyme A Dehydrogenase (EC 2.3.1.86), encoded by (HADHB and ACAA2) or (ACAA1 and HADHB).
- FAD + linoleoyl-CoA <-> FADH2 + trans,cis,cis-2,9,12-octadecatrienoyl-CoA in the peroxisome. RE1516X (EC 1.3.99.13), encoded by ACOX3 or ACOX1. PMID 10407780, 11356167, 8973539.
- cis,cis-palmito-7,10-dienoyl-CoA + FAD <-> FADH2 + trans,cis,cis-2,7,10-hexadecatrienoyl-CoA in the peroxisome. RE1517X (EC 1.3.99.13), encoded by ACOX3 or ACOX1. PMID 10407780, 11356167, 8973539.
- cis,cis-myristo-5,8-dienoyl-CoA + FAD <-> FADH2 + trans-2-cis,cis-5,8-tetradecatrienoyl-CoA in the peroxisome. RE1518X (EC 1.3.99.13), encoded by ACOX3 or ACOX1. PMID 10407780, 11356167, 8973539.
- cis,cis-3,6-dodecadienoyl-CoA <-> trans,cis-lauro-2,6-dienoyl-CoA in the peroxisome. Dodecenoyl Coenzyme A Isomerase (EC 5.3.3.8), encoded by EHHADH or ECI2. PMID 10407780.
- ATP + CoA + palmitolate -> AMP + palmitoleoyl-CoA + PPi in the mitochondria. Long-Chain-Fatty-Acid- Coenzyme A Ligase (EC 6.2.1.3), encoded by ACSL4 or ACSL3 or ACSL1 or ACSL5. PMID 10479480, 9784915.
- FAD + palmitoleoyl-CoA <-> FADH2 + trans,cis-hexadeca-2,9-dienoyl-CoA in the peroxisome. RE2913X (EC 1.3.99.3), encoded by ACOX3 or ACOX1. PMID 1047780, 11135616, 8973539.
- (7Z)-tetradecenoyl-CoA + FAD <-> FADH2 + trans,cis-myristo-2,7-dienoyl-CoA in the peroxisome. RE2914X (EC 1.3.99.3), encoded by ACOX3 or ACOX1. PMID 1047780, 11135616, 8973539.
- cis,cis-myristo-5,8-dienoyl-CoA + O2 -> H2O2 + trans-2-cis,cis-5,8-tetradecatrienoyl-CoA in the mitochondria. Acyl Coenzyme A Oxidase (EC 1.3.3.6), encoded by ACOX1. PMID 10407780, 7775433.
- trans-2-cis,cis-5,8-tetradecatrienoyl-CoA <-> (3E,5Z,8Z)-Tetradecatrienoyl Coenzyme A in the mitochondria. Dodecenoyl Coenzyme A Isomerase (EC 5.3.3.8), encoded by EHHADH or ECI1 or ECI2. PMID 10407780, 7775433.
- (3E,5Z,8Z)-Tetradecatrienoyl Coenzyme A <-> Trans-2-Cis,Cis-4,8-Tetradecatrienoyl Coenzyme A in the mitochondria. RE3000M (EC 2.3.1.16), encoded by ECH1. PMID 10407780, 7775433.
- H+ + NADPH + Trans-2-Cis,Cis-4,8-Tetradecatrienoyl Coenzyme A <-> NADP+ + Trans-3-Cis-8-Tetradecadienoyl Coenzyme A in the mitochondria. 2,4-Dienoyl Coenzyme A Reductase (NADPH) (EC 1.3.1.34), encoded by DECR1. PMID 10407780, 7775433.
- Trans-2-Cis-8-Tetradecadienoyl Coenzyme A <-> Trans-3-Cis-8-Tetradecadienoyl Coenzyme A in the mitochondria. Dodecenoyl Coenzyme A Isomerase (EC 5.3.3.8), encoded by EHHADH or ECI1 or ECI2. PMID 10407780, 7775433.
- H2O + Trans-2-Cis-8-Tetradecadienoyl Coenzyme A <-> (3S)-3-Hydroxy-Cis-8-Tetradecenoyl Coenzyme A in the mitochondria. Enoyl Coenzyme A Hydratase (EC 4.2.1.17), encoded by HADHA or EHHADH or ECHS1 or HADHB. PMID 10407780, 7775433.
- NAD+ + (3S)-3-Hydroxy-Cis-8-Tetradecenoyl Coenzyme A <-> H+ + NADH + 3-Oxo-Cis-8-Tetradecenoyl Coenzyme A in the mitochondria. 3-Hydroxyacyl Coenzyme A Dehydrogenase (EC 1.1.1.35), encoded by HSD17B10 or EHHADH or HSD17B4 or HADH. PMID 10407780, 7775433.
- ATP + CoA + phytanic acid <-> AMP + PPi + 3(S)-Phytanoyl Coenzyme A in the peroxisome. Phytanate- Coenzyme A Ligase (EC 6.2.1.24), encoded by SLC27A2. PMID 11356164.
- AKG + O2 + 3(S)-Phytanoyl Coenzyme A -> CO2 + succinate + 3(S)-2-Hydroxyphytanoyl Coenzyme A in the peroxisome. Phytanoyl Coenzyme A Dioxygenase (EC 1.14.11.18), encoded by PHYH. PMID 8954107.
- 3(S)-2-Hydroxyphytanoyl Coenzyme A <-> 2(S)-pristanal + formyl-CoA in the peroxisome. RE3072X (EC 1.2.1.3), encoded by HACL1. PMID 10468558.
- (6Z,9Z,12Z,15Z)-octadecatetraenoyl-CoA + H+ + malonyl-CoA -> CO2 + CoA + 3-keto-eicosa-8,11,14,17-all-cis-tetraenoyl-CoA in the endoplasmic reticulum. RE3110R (EC 3.3.2.9), encoded by ELOVL5 or ELOVL1 or ELOVL6. PMID 10970790.
- H+ + NADPH + 3-keto-eicosa-8,11,14,17-all-cis-tetraenoyl-CoA <-> NADP+ + 3(S)-hydroxy-all-cis-8,11,14,17-eicosatetraenoyl-CoA in the endoplasmic reticulum. RE3112R (EC 3.1.3.59), encoded by ELOVL1. PMID 10970790.
- 3(S)-hydroxy-all-cis-8,11,14,17-eicosatetraenoyl-CoA <-> H2O + eicosa-(2E,8Z,11Z,14Z,17Z)-pentaenoyl-CoA in the endoplasmic reticulum. RE3113R, encoded by ELOVL1. PMID 10970790.
- H+ + NADPH + eicosa-(2E,8Z,11Z,14Z,17Z)-pentaenoyl-CoA <-> (8Z,11Z,14Z,17Z)-eicosatetraenoyl-CoA + NADP+ in the endoplasmic reticulum. RE3106R, encoded by ELOVL1. PMID 10970790.
- (8Z,11Z,14Z,17Z)-eicosatetraenoyl-CoA + H+ + malonyl-CoA -> CO2 + CoA + 3-oxo-docosa-10,13,16,19-all-cis-tetraenoyl-CoA in the endoplasmic reticulum. RE3170R, encoded by ELOVL5 or ELOVL1 or ELOVL6. PMID 10970790.
- H+ + NADPH + 3-oxo-docosa-10,13,16,19-all-cis-tetraenoyl-CoA <-> NADP+ + 3(S)-hydroxy-docosa-10,13,16,19-all-cis-tetraenoyl-CoA in the endoplasmic reticulum. RE3171R (EC 6.2.1.3), encoded by ELOVL1. PMID 10970790.
- 3(S)-hydroxy-docosa-10,13,16,19-all-cis-tetraenoyl-CoA <-> H2O + trans,cis,cis,cis,cis-2,10,13,16,19-docosapentaenoyl-CoA in the endoplasmic reticulum. RE3172R, encoded by ELOVL1. PMID 10970790.
- H+ + NADPH + trans,cis,cis,cis,cis-2,10,13,16,19-docosapentaenoyl-CoA <-> 10,13,16,19-docosatetraenoyl-CoA + NADP+ in the endoplasmic reticulum. RE3169R (EC 1.1.1.35), encoded by ELOVL1. PMID 10970790.
- 10,13,16,19-docosatetraenoyl-CoA + H+ + malonyl-CoA -> CO2 + CoA + 3-oxo-tetracosa-12,15,18,21-all-cis-tetraenoyl-CoA in the endoplasmic reticulum. RE3174R, encoded by ELOVL5 or ELOVL1 or ELOVL6. PMID 10970790.
- H+ + NADPH + 3-oxo-tetracosa-12,15,18,21-all-cis-tetraenoyl-CoA <-> NADP+ + 3(S)-hydroxy-tetracosa-12,15,18,21-all-cis-tetraenoyl-CoA in the endoplasmic reticulum. RE3175R, encoded by ELOVL1. PMID 10970790.
- 3(S)-hydroxy-tetracosa-12,15,18,21-all-cis-tetraenoyl-CoA <-> H2O + trans,cis,cis,cis,cis-2,12,15,18,21-tetracosapentaenoyl-CoA in the endoplasmic reticulum. RE3176, encoded by ELOVL1. PMID 10970790.
- H+ + NADPH + trans,cis,cis,cis,cis-2,12,15,18,21-tetracosapentaenoyl-CoA <-> 12,15,18,21-tetracosatetraenoyl-CoA + NADP+ in the endoplasmic reticulum. RE3173, encoded by ELOVL1. PMID 10970790.
- (5Z,8Z,11Z,14Z,17Z)-eicosapentaenoyl-CoA + H+ + malonyl-CoA -> CO2 + CoA + 3-oxo-docosa-7,10,13,16,19-all-cis-pentaenoyl-CoA in the endoplasmic reticulum. RE3120R (EC 1.2.1.48), encoded by ELOVL5 or ELOVL1 or ELOVL6. PMID 10970790.
- H+ + NADPH + 3-oxo-docosa-7,10,13,16,19-all-cis-pentaenoyl-CoA <-> NADP+ + 3(S)-hydroxy-docosa-7,10,13,16,19-all-cis-pentaenoyl-CoA in the endoplasmic reticulum. RE3121R (EC 6.2.1.24), encoded by ELOVL1. PMID 10970790.
- 3(S)-hydroxy-docosa-7,10,13,16,19-all-cis-pentaenoyl-CoA <-> H2O + 2-trans-7,10,13,16,19-all-cis-docosahexaenoyl-CoA in the endoplasmic reticulum. RE3122R (EC 1.2.1.48), encoded by ELOVL1. PMID 10970790.
- H+ + NADPH + 2-trans-7,10,13,16,19-all-cis-docosahexaenoyl-CoA <-> (7Z,10Z,13Z,16Z,19Z)-docosapentaenoyl-CoA + NADP+ in the endoplasmic reticulum. RE3119R (EC 1.14.11.18), encoded by ELOVL1. PMID 10970790.
- (4Z,7Z,10Z,13Z,16Z,19Z)-docosahexaenoyl-CoA + 3 H+ + NADPH <-> (7Z,10Z,13Z,16Z)-docosatetraenoyl-CoA + NADP+ in the endoplasmic reticulum. RE3147R, encoded by ELOVL1. PMID 10970790.
- (7Z,10Z,13Z,16Z)-docosatetraenoyl-CoA + malonyl-CoA -> 3-oxo-tetracosa-9,12,15,18,21-all-cis-pentaenoyl-CoA + CO2 + CoA + H+ in the cytosol. RE3148C, encoded by ELOVL5 or ELOVL6. PMID 10970790.
- H+ + linoleoyl-CoA + malonyl-CoA -> CO2 + CoA + 3-oxoeicosa-cis,cis-11,14-dienoyl-CoA in the endoplasmic reticulum. RE3161R, encoded by ELOVL5 or ELOVL1 or ELOVL6. PMID 10970790.
- H+ + NADPH + 3-oxoeicosa-cis,cis-11,14-dienoyl-CoA <-> NADP+ + (3S)-hydroxy-eicosa-cis,cis-11,14-dienoyl-CoA in the endoplasmic reticulum. RE3162R, encoded by ELOVL1. PMID 10970790.
- (3S)-hydroxy-eicosa-cis,cis-11,14-dienoyl-CoA <-> H2O + trans,cis,cis-2,11,14-eicosatrienoyl-CoA in the endoplasmic reticulum. RE3163R, encoded by ELOVL1. PMID 10970790.
- H+ + NADPH + trans,cis,cis-2,11,14-eicosatrienoyl-CoA <-> (11Z,14Z)-eicosadienoyl-CoA + NADP+ in the endoplasmic reticulum. RE3164R, encoded by ELOVL1. PMID 10970790.
- dihomo-gamma-linolenoyl-CoA + H+ + malonyl-CoA -> CO2 + CoA + 3-oxo-docosa-cis,cis,cis-10,13,16-trienoyl-CoA in the endoplasmic reticulum. RE3165R, encoded by ELOVL5 or ELOVL1 or ELOVL6. PMID 10970790.
- H+ + NADPH + 3-oxo-docosa-cis,cis,cis-10,13,16-trienoyl-CoA <-> NADP+ + 3(S)-hydroxy-10,13,16-all-cis-docosatrienoyl-CoA in the endoplasmic reticulum. RE3166R (EC 6.2.1.3), encoded by ELOVL1. PMID 10970790.
- 3(S)-hydroxy-10,13,16-all-cis-docosatrienoyl-CoA <-> H2O + trans,cis,cis,cis-2,10,13,16-docosatetraenoyl-CoA in the endoplasmic reticulum. RE3167R (EC 1.3.1.70), encoded by ELOVL1. PMID 10970790.
- H+ + NADPH + trans,cis,cis,cis-2,10,13,16-docosatetraenoyl-CoA <-> 10,13,16-docosatrienoyl-CoA + NADP+ in the endoplasmic reticulum. RE3168R (EC 2.3.1.16), encoded by ELOVL1. PMID 10970790.
- tiglyl-CoA [mitochondria] <-> tiglyl-CoA [cytosol]. Transport of 2-Methylcrotonoyl Coenzyme A into Cytosol, encoded by DBI. PMID 20511713, 11859412, 16908521, 8001684.
- L-carnitine + tiglyl-CoA <-> CoA + Tiglyl Carnitine in the cytosol. Production of Tiglylcarnitine, encoded by CPT1A or CPT1B. PMID 8930414, 14518824.